Reactions with no subsystem in an organism or community that the file does not name (part 1 of 4)
Subsystem of Generated from BioCyc Pathway/Genome Database (SMRUCC/GCModeller), a genome-scale metabolic model of an organism or community that the file does not name. It holds 766 reactions and 383 genes.

reaction | equation | compartment | EC | gene rule | PMID
RXN-11834: 23S rRNA pseudouridine2457 synthase | uridine2457 in 23S rRNA <=> a pseudouridine2457 in 23S rRNA | CCO-CYTOSOL | 5.4.99.20 | XC_1070 | -
RXN-11842: Pus9p | a tRNA uridine32 <=> a pseudouridine32 in tRNA | CCO-CYTOSOL | 5.4.99.28 | XC_1070 | -
RXN1G-1435: 6-O-mycolyl-trehalose-6-phosphatase | 6-O-mycolyl-trehalose 6-phosphate + H2O => trehalose-mono-mycolate + phosphate | CCO-CYTOSOL | 3.1.3.12 | XC_1078 | -
RXN1G-1436: 6-O-cis-methoxy-mycolyl-trehalose-6-phosphatase | 6-O-cis-methoxy-mycolyl-trehalose 6-phosphate + H2O => trehalose-cis-methoxy-mono-mycolate + phosphate | CCO-CYTOSOL | 3.1.3.12 | XC_1078 | -
RXN0-5359: rxn07846 | 2 GTP <=> cyclic di-3',5'-guanylate + 2 diphosphate | CCO-CYTOSOL | 2.7.7.65 | (XC_0641) or (XC_1841) or (XC_2274) or (XC_2275) or (XC_2276) or (XC_3829) | -
RXN0-4181: cyclic bis(3->5')diguanylate 3-guanylylhydrolase | cyclic di-3',5'-guanylate + H2O => H+ + linear dimeric GMP | CCO-CYTOSOL | 3.1.4.52 | (XC_2228) or (XC_2324) | -
RXN1G-1437: 6-O-trans-methoxy-mycolyl-trehalose-6-phosphatase | 6-O-trans-methoxy-mycolyl-trehalose 6-phosphate + H2O => trehalose-trans-methoxy-mono-mycolate + phosphate | CCO-CYTOSOL | 3.1.3.12 | XC_1078 | -
TROPINE-DEHYDROGENASE-RXN: pseudotropine:NADP+ 3-oxidoreductase | tropine + NADP+ <=> tropinone + NADPH + H+ | CCO-CYTOSOL | 1.1.1.206 | XC_3830 | -
TROPINONE-REDUCTASE-RXN: pseudotropine:NADP+ 3-oxidoreductase | NADP+ + pseudotropine <=> H+ + NADPH + tropinone | CCO-CYTOSOL | 1.1.1.236 | XC_3830 | -
RXN1G-1438: 6-O-cis-keto-mycolyl-trehalose-6-phosphatase | 6-O-cis-keto-mycolyl-trehalose 6-phosphate + H2O => trehalose-cis-keto-mono-mycolate + phosphate | CCO-CYTOSOL | 3.1.3.12 | XC_1078 | -
RXN1G-1439: 6-O-trans-keto-mycolyl-trehalose-6-phosphatase | 6-O-trans-keto-mycolyl-trehalose 6-phosphate + H2O => trehalose-trans-keto-mono-mycolate + phosphate | CCO-CYTOSOL | 3.1.3.12 | XC_1078 | -
RXN-13179 | 4-phospho-hydroxy-L-threonine + NAD+ <=> 3-amino-1-hydroxyacetone 1-phosphate + CO2 + NADH | CCO-CYTOSOL | 1.1.1.262 | XC_3439 | -
RXN-13684 | a mercapturate + H2O <=> an L-cysteine-S-conjugate + acetate | CCO-CYTOSOL | 3.5.1.14, 3.5.1.114 | XC_3858 | -
GLUTACONATE-COA-TRANSFERASE-RXN: (E)-Glutaconate CoA-transferase | glutaconate + acetyl-CoA <=> (E)-glutaconyl-CoA + acetate | CCO-CYTOSOL | 2.8.3.12 | (XC_0376) or (XC_0377) | -
RXN-1082: (E)-Glutaconate CoA-transferase | 4 H+ + (R)-2-hydroxyglutarate + acetyl-CoA <=> (R)-2-hydroxyglutaryl-CoA + acetate | CCO-CYTOSOL | 2.8.3.12 | (XC_0376) or (XC_0377) | -
RXN0-3962: Acetaldehyde:NADP+ oxidoreductase | acetaldehyde + NADP+ + H2O <=> acetate + NADPH + 2 H+ | CCO-CYTOSOL | 1.2.1.4 | (XC_3421) or (XC_2445) | -
RXN-9774: malonate decarboxylase | malonate + H+ <=> acetate + CO2 | CCO-CYTOSOL | 4.1.1.89 | (XC_0572) or (XC_0573) or (XC_0574) or (XC_0575) | -
_3.5.1.80-RXN: 3.5.1.80-RXN | H2O + N-acetyl-D-galactosamine 6-phosphate <=> acetate + D-galactosamine 6-phosphate | CCO-CYTOSOL | 3.5.1.25 | XC_0754 | -
RXN-721: O-Acetyl-L-homoserine succinate-lyase (adding cysteine) | O-acetyl-L-homoserine + L-cysteine <=> H+ + L-cystathionine + acetate | CCO-CYTOSOL | - | XC_3635 | -
RXN-14728: Acetamide amidohydrolase | acetamide + H2O <=> acetate + ammonium | CCO-CYTOSOL | 3.5.1.4 | (XC_3311) or (XC_0302) or (XC_1277) | -
SULFOCYS-RXN: O3-Acetyl-L-serine acetate-lyase (adding hydrogen sulfide) | O-acetyl-L-serine + thiosulfate <=> H+ + S-sulfo-L-cysteine + acetate | CCO-CYTOSOL | 2.5.1.47 | (XC_0982) or (XC_3655) | -
CYSPH-RXN | L-cysteine + O-phospho-L-homoserine <=> L-cystathionine + phosphate | CCO-CYTOSOL | 2.5.1.- | XC_3635 | -
CYSTATHIONINE-BETA-SYNTHASE-RXN | L-homocysteine + L-serine <=> H2O + L-cystathionine | CCO-CYTOSOL | 4.2.1.22 | (XC_0982) or (XC_3636) or (XC_3655) | -
RXN-9899 | H+ + 2-chloro-4-methyl-cis,cis-muconate <=> 5-chloro-3-methyl-cis-dienelactone | CCO-CYTOSOL | - | XC_3879 | -
RXN-9892: 2-Chloro-2,5-dihydro-5-oxofuran-2-acetate lyase (decyclizing) | (+)-4-chloromuconolactone <=> 3-chloro-cis,cis-muconate + H+ | CCO-CYTOSOL | 5.5.1.7 | XC_3879 | -
RXN-9893: rxn06711 | cis-dienelactone + chloride <=> 3-chloro-cis,cis-muconate | CCO-CYTOSOL | 5.5.1.7 | XC_3879 | -
_3.2.1.21-RXN: 3.2.1.21-RXN | a beta-D glucoside + H2O => a non glucosylated D-glucose acceptor + beta-D-glucose | CCO-CYTOSOL | 3.2.1.21 | (XC_2834) or (XC_2991) or (XC_3159) or (XC_3886) | -
MALTODEG-RXN-MALTOHEXAOSE/ALPHA-MALTOSE//CPD0-1133/GLC.42. | maltohexaose + alpha-maltose <=> maltoheptaose + beta-D-glucose | CCO-CYTOSOL | - | XC_0424 | -
RXN-14283 | maltoheptaose + H2O => maltohexaose + alpha-D-glucose | CCO-CYTOSOL | 3.2.1.20 | (XC_1002) or (XC_1642) or (XC_1645) | -
GLUCISOM-RXN: xylose isomerase | alpha-D-glucose <=> keto-D-fructose | CCO-CYTOSOL | 5.3.1.5 | (XC_2477) or (XC_4191) | -
MANNITOL-2-DEHYDROGENASE-RXN: D-Mannitol:NAD+ 2-oxidoreductase | NAD+ + D-mannitol <=> keto-D-fructose + NADH + H+ | CCO-CYTOSOL | 1.1.1.67 | XC_4198 | -
RXN-14515 | keto-D-fructose => beta-D-fructofuranose | CCO-CYTOSOL | - | - | -
RXN-4441: alpha,alpha-trehalose:phosphate alpha-D-glucosyltransferase | alpha,alpha-trehalose + phosphate <=> alpha-D-glucose + alpha-D-glucose 1-phosphate | CCO-CYTOSOL | 2.4.1.231 | XC_0142 | -
_2.7.7.33-RXN: 2.7.7.33-RXN | H+ + alpha-D-glucose 1-phosphate + CTP <=> CDP-alpha-D-glucose + diphosphate | CCO-CYTOSOL | 2.7.7.33 | XC_2169 | -
RXN-10639 | alpha-D-glucose 1-phosphate <=> beta-D-glucose 1-phosphate | CCO-CYTOSOL | - | - | -
RXN-14282: Maltodextrin glucosidase (maltohexaose) | maltohexaose + H2O => maltopentaose + alpha-D-glucose | CCO-CYTOSOL | 3.2.1.20 | (XC_1002) or (XC_1642) or (XC_1645) | -
RXN-14281: Maltodextrin glucosidase (maltopentaose) | maltopentaose + H2O => maltotetraose + alpha-D-glucose | CCO-CYTOSOL | 3.2.1.20 | (XC_1002) or (XC_1642) or (XC_1645) | -
RXN-14260: Amylomaltase (maltotetraose) | maltopentaose + D-glucopyranose <=> maltotetraose + maltose | CCO-CYTOSOL | 2.4.1.25 | XC_0424 | -
RXN-14261-MALTOHEXAOSE/GLC//MALTOPENTAOSE/ALPHA-MALTOSE.46. | maltohexaose + beta-D-glucose <=> maltopentaose + alpha-maltose | CCO-CYTOSOL | 2.4.1.25 | XC_0424 | -
RXN-14349-ALPHA-MALTOSE/WATER//GLC/ALPHA-GLUCOSE.39. | alpha-maltose + H2O => beta-D-glucose + alpha-D-glucose | CCO-CYTOSOL | 3.2.1.20 | (XC_1002) or (XC_1642) or (XC_1645) | -
RXN-2141 | alpha-maltose + H2O => 2 alpha-D-glucose | CCO-CYTOSOL | 3.2.1.20 | (XC_1645) or (XC_1642) or (XC_1002) | -
RXN-10769 | 4-methylumbelliferyl glucoside + H2O => 4-methylumbelliferone + beta-D-glucose | CCO-CYTOSOL | 3.2.1.21 | (XC_2834) or (XC_2991) or (XC_3159) or (XC_3886) | -
RXN-10773: cellobiose beta-glucosidase | beta-D-cellobiose + H2O => 2 beta-D-glucose | CCO-CYTOSOL | 3.2.1.21 | (XC_2834) or (XC_2991) or (XC_3159) or (XC_3886) | -
_3.2.1.25-RXN: 3.2.1.25-RXN | a beta-D-mannoside + H2O => beta-D-mannose + a non glycosylated sugar acceptor | CCO-CYTOSOL | 3.2.1.25 | XC_1218 | -
RXN-13602 | linustatin + H2O => linamarin + beta-D-glucose | CCO-CYTOSOL | 3.2.1.21 | (XC_2834) or (XC_2991) or (XC_3159) or (XC_3886) | -
RXN-5341 | linamarin + H2O => acetone cyanohydrin + beta-D-glucose | CCO-CYTOSOL | 3.2.1.21 | (XC_2834) or (XC_2991) or (XC_3159) or (XC_3886) | -
_3.5.5.1-RXN-2-HYDROXY-2-METHYLPROPANENITRILE/WATER//CPD-335/AMMONIUM.57.: 3.5.5.1-RXN-2-HYDROXY-2-METHYLPROPANENITRILE/WATER//CPD-335/AMMONIUM.57. | acetone cyanohydrin + 2 H2O <=> (R)-3-hydroxybutanoate + ammonium | CCO-CYTOSOL | 3.5.5.1 | XC_1427 | -
_3-HYDROXYBUTYRATE-DEHYDROGENASE-RXN: 3-HYDROXYBUTYRATE-DEHYDROGENASE-RXN | (R)-3-hydroxybutanoate + NAD+ <=> acetoacetate + NADH + H+ | CCO-CYTOSOL | 1.1.1.30 | XC_1956 | -
HYDROXYMETHYLGLUTARYL-COA-LYASE-RXN: (S)-3-Hydroxy-3-methylglutaryl-CoA acetoacetate-lyase | (S)-3-hydroxy-3-methylglutaryl-CoA <=> acetoacetate + acetyl-CoA | CCO-CYTOSOL | 4.1.3.4 | XC_2357 | -
RXN-9382: acetyl-CoA:phosphinothricin N-acetyltransferase | phosphinothricin + acetyl-CoA <=> H+ + CoA + N-acetylphosphinothricin | CCO-CYTOSOL | 2.3.1.183 | (XC_1918) or (XC_3809) | -
RXN0-6948 | L-methionine + acetyl-CoA <=> N-alpha-acetyl-L-methionine + CoA + H+ | CCO-CYTOSOL | 2.3.1.1 | XC_1874 | -
RXN-12561 | acetyl-CoA + propanoyl-CoA <=> beta-ketovaleryl-CoA + CoA | CCO-CYTOSOL | 2.3.1.9 | (XC_2943) or (XC_0204) or (XC_2206) or (XC_0378) | -
RXN-12560 | (R)-3-hydroxyvaleryl-CoA + NADP+ <=> beta-ketovaleryl-CoA + NADPH + H+ | CCO-CYTOSOL | 1.1.1.36 | XC_1821 | -
RXN66-485-CPD-13533/NAD//CPD-13534/NADH/PROTON.37. | (R)-3-hydroxyvaleryl-CoA + NAD+ <=> beta-ketovaleryl-CoA + NADH + H+ | CCO-CYTOSOL | 1.1.1.- | (XC_2205) or (XC_2358) or (XC_2975) | -
RXN-10699 | OPC6-CoA + acetyl-CoA <=> OPC8-3-ketoacyl-CoA + CoA | CCO-CYTOSOL | 2.3.1.16 | XC_0378 | -
RXN-10698 | OPC8-3-hydroxyacyl-CoA + NAD+ <=> OPC8-3-ketoacyl-CoA + NADH + H+ | CCO-CYTOSOL | 1.1.1.35 | (XC_2205) or (XC_2358) or (XC_2975) | -
RXN-10700 | OPC4-CoA + acetyl-CoA <=> OPC6-3-ketoacyl-CoA + CoA | CCO-CYTOSOL | 2.3.1.16 | XC_0378 | -
RXN-10702 | OPC6-3-hydroxyacyl-CoA + NAD+ <=> OPC6-3-ketoacyl-CoA + NADH + H+ | CCO-CYTOSOL | 1.1.1.35 | (XC_2205) or (XC_2358) or (XC_2975) | -
RXN-10701 | jasmonoyl-CoA + acetyl-CoA <=> OPC4-3-ketoacyl-CoA + CoA | CCO-CYTOSOL | 2.3.1.16 | XC_0378 | -
RXN-10703 | OPC4-3-hydroxyacyl-CoA + NAD+ <=> OPC4-3-ketoacyl-CoA + NADH + H+ | CCO-CYTOSOL | 1.1.1.35 | (XC_2205) or (XC_2358) or (XC_2975) | -
RXN-11246 | 4-hydroxybenzoyl-CoA + acetyl-CoA <=> 4-hydroxybenzoyl-acetyl-CoA + CoA | CCO-CYTOSOL | 2.3.1.16 | XC_0378 | -
RXN-11245 | 3-(4-hydroxyphenyl)-3-hydroxy-propanoyl-CoA + NAD+ <=> 4-hydroxybenzoyl-acetyl-CoA + NADH + H+ | CCO-CYTOSOL | 1.1.1.35 | (XC_2205) or (XC_2358) or (XC_2975) | -
RXN-12565: Acetyl-CoA:acetyl-CoA C-acetyltransferase | butanoyl-CoA + acetyl-CoA <=> 3-oxohexanoyl-CoA + CoA | CCO-CYTOSOL | 2.3.1.16 | XC_0378 | -
RXN-12570: (S)-Hydroxyhexanoyl-CoA:NAD+ oxidoreductase | (S)-3-hydroxyhexanoyl-CoA + NAD+ <=> 3-oxohexanoyl-CoA + NADH + H+ | CCO-CYTOSOL | 1.1.1.35 | (XC_2975) or (XC_2358) or (XC_2205) | -
RXN-12710: acetyl-CoA C-acyltransferase | 3-oxo-23,24-bisnorchol-4-en-22-oyl-CoA + acetyl-CoA <=> 3,22-dioxochol-4-en-24-oyl-CoA + CoA | CCO-CYTOSOL | 2.3.1.16 | XC_0378 | -
RXN-13617: Octanoyl-CoA:acetyl-CoA C-acyltransferase | octanoyl-CoA + acetyl-CoA <=> 3-oxodecanoyl-CoA + CoA | CCO-CYTOSOL | 2.3.1.16 | XC_0378 | -
RXN-13279-CPD-12777/NADP//CPD0-2123/NADPH/PROTON.39. | (R)-3-hydroxydecanoyl-CoA + NADP+ <=> 3-oxodecanoyl-CoA + NADPH + H+ | CCO-CYTOSOL | 1.1.1.36 | XC_1821 | -
RXN66-485-CPD-12777/NAD//CPD0-2123/NADH/PROTON.37. | (R)-3-hydroxydecanoyl-CoA + NAD+ <=> 3-oxodecanoyl-CoA + NADH + H+ | CCO-CYTOSOL | 1.1.1.- | (XC_2205) or (XC_2358) or (XC_2975) | -
RXN-12490: (S)-Hydroxydecanoyl-CoA:NAD+ oxidoreductase | (S)-3-hydroxydecanoyl-CoA + NAD+ <=> 3-oxodecanoyl-CoA + NADH + H+ | CCO-CYTOSOL | 1.1.1.35 | (XC_2975) or (XC_2358) or (XC_2205) | -
RXN-14268: Lauroyl-CoA:acetyl-CoA C-acyltransferase | lauroyl-CoA + acetyl-CoA <=> 3-oxo-myristoyl-CoA + coenzyme-A-group | CCO-CYTOSOL | 2.3.1.16 | XC_0378 | -
RXN-14274: Decanoyl-CoA:acetyl-CoA C-acyltransferase | decanoyl-CoA + acetyl-CoA <=> 3-oxododecanoyl-CoA + CoA | CCO-CYTOSOL | 2.3.1.16 | XC_0378 | -
RXN-14277: Hexanoyl-CoA:acetyl-CoA C-acyltransferase | hexanoyl-CoA + acetyl-CoA <=> 3-oxooctanoyl-CoA + CoA | CCO-CYTOSOL | 2.3.1.16 | XC_0378 | -
RXN-14275 | (S)-3-hydroxyoctanoyl-CoA + NAD+ <=> 3-oxooctanoyl-CoA + NADH + H+ | CCO-CYTOSOL | 1.1.1.35 | (XC_2975) or (XC_2358) or (XC_2205) | -
ACETYL-COA-CARBOXYLTRANSFER-RXN: Acetyl-CoA:carbon-dioxide ligase (ADP-forming) | ATP + acetyl-CoA + hydrogen carbonate => H+ + malonyl-CoA + phosphate + ADP | CCO-CYTOSOL | 6.4.1.2 | (XC_0527) or (XC_0529) or (XC_1578) or (XC_2881) | -
RXN-14394 | 3-cis-dodecenoyl-CoA + acetyl-CoA <=> 3-keto-5-cis-tetradecenoyl-CoA + CoA | CCO-CYTOSOL | 2.3.1.16 | XC_0378 | -
RXN-14393 | 3-hydroxy-5-cis-tetradecenoyl-CoA + NAD+ <=> 3-keto-5-cis-tetradecenoyl-CoA + NADH + H+ | CCO-CYTOSOL | 1.1.1.211 | (XC_2975) or (XC_2358) or (XC_2205) | -
RXN-14774 | 6-cis, 3-oxo-tridecenoyl-CoA + CoA <=> 4-cis-undecenoyl-CoA + acetyl-CoA | CCO-CYTOSOL | 2.3.1.16 | XC_0378 | -
RXN-14788 | 6-trans-3-oxo-tridecenoyl-CoA + CoA <=> 4-trans-undecenoyl-CoA + acetyl-CoA | CCO-CYTOSOL | 2.3.1.16 | XC_0378 | -
RXN-14793 | 4-trans-3-oxo-undecenoyl-CoA + CoA <=> 2-trans-nonenoyl-CoA + acetyl-CoA | CCO-CYTOSOL | 2.3.1.16 | XC_0378 | -
RXN-14799 | 5-cis, 7-trans-3-oxo-tetradecadienoyl-CoA + CoA <=> 3-cis, 5-trans-dodecadienoyl-CoA + acetyl-CoA | CCO-CYTOSOL | 2.3.1.16 | XC_0378 | -
RXN-14803 | 5-trans-3-oxo-dodecenoyl-CoA + CoA <=> 3-trans-decenoyl-CoA + acetyl-CoA | CCO-CYTOSOL | 2.3.1.16 | XC_0378 | -
RXN-14794 | 2-trans-nonenoyl-CoA + H2O <=> 3-hydroxy-nonanoyl-CoA | CCO-CYTOSOL | 4.2.1.119 | (XC_2356) or (XC_2978) | -
RXN-13603 | neolinustatin + H2O => lotaustralin + beta-D-glucose | CCO-CYTOSOL | 3.2.1.21 | (XC_2834) or (XC_2991) or (XC_3159) or (XC_3886) | -
RXN-9674 | lotaustralin + H2O => (2R)-2-hydroxy-2-methylbutanenitrile + beta-D-glucose | CCO-CYTOSOL | 3.2.1.21 | (XC_2834) or (XC_2991) or (XC_3159) or (XC_3886) | -
RXN-14179 | H2O + scopolin => beta-D-glucose + scopoletin | CCO-CYTOSOL | 3.2.1.21 | (XC_2834) or (XC_2991) or (XC_3159) or (XC_3886) | -
ALPHA-L-FUCOSIDASE-RXN: alpha-L-fucosidase | H2O + alpha-L-fucoside => L-fucopyranose + an alcohol | CCO-CYTOSOL | 3.2.1.51 | XC_1221 | -
RXN-11819: plant peroxygenase, soybean peroxygenase | an organic molecule + an organic hydroperoxide <=> 2 an alcohol | CCO-CYTOSOL | 1.11.2.3 | XC_3037 | -
TRANS-RXN-2: Potassium ABC transporter | K+ [CCO-OUT] + H2O [CCO-IN] + ATP [CCO-IN] => K+ [CCO-IN] + phosphate [CCO-IN] + ADP [CCO-IN] + H+ [CCO-IN] | several | 3.6.3.12 | - | -
_3.6.3.12-RXN: 3.6.3.12-RXN | ATP [CCO-IN] + H2O [CCO-IN] + K+ [CCO-OUT] <=> ADP [CCO-IN] + phosphate [CCO-IN] + K+ [CCO-IN] + H+ [CCO-IN] | several | 3.6.3.12 | - | -
RXN-8036: beta-D-Glucosyl-2-coumarinate glucohydrolase | cis-coumarinic acid-beta-D-glucoside + H2O => coumarinate + beta-D-glucose | CCO-CYTOSOL | 3.2.1.21 | (XC_2834) or (XC_2991) or (XC_3159) or (XC_3886) | -
RXN-8037: rxn03403 | H+ + coumarinate => coumarin + H2O | CCO-CYTOSOL | - | - | -
RXN0-1441: ADPribose ribophosphohydrolase | ADP-D-ribose + H2O <=> AMP + D-ribofuranose 5-phosphate + 2 H+ | CCO-CYTOSOL | 3.6.1.53 | XC_1226 | -
RXN-10857 | 7,8-dihydromonapterin <=> glycolaldehyde + 6-hydroxymethyl-7,8-dihydropterin | CCO-CYTOSOL | 4.1.2.25 | XC_3887 | -
NADPH-DEHYDROGENASE-FLAVIN-RXN: reduced-riboflavin:NADP+ oxidoreductase | reduced riboflavin + NADP+ <=> 2 H+ + riboflavin + NADPH | CCO-CYTOSOL | 1.5.1.30 | (XC_0991) or (XC_1334) | -
PYRROLINECARBDEHYDROG-RXN: L-1-Pyrroline-5-carboxylate:NAD+ oxidoreductase | (S)-1-pyrroline-5-carboxylate + NAD+ + 2 H2O => H+ + L-glutamate + NADH | CCO-CYTOSOL | - | XC_3907 | -
_2.6.1.57-RXN-PHE/2-KETOGLUTARATE//PHENYL-PYRUVATE/GLT.41.: 2.6.1.57-RXN-PHE/2-KETOGLUTARATE//PHENYL-PYRUVATE/GLT.41. | L-phenylalanine + 2-oxoglutarate <=> 2-oxo-3-phenylpropanoate + L-glutamate | CCO-CYTOSOL | 2.6.1.57 | XC_0100 | -
RXN-13698: L-Alanine:2-oxoglutarate aminotransferase | 2-oxoglutarate + L-alanine <=> L-glutamate + pyruvate | CCO-CYTOSOL | 2.6.1.2 | XC_0800 | -
RXN-14147: 2-keto-4-methylthiobutyrate transamination | L-methionine + 2-oxoglutarate <=> 2-oxo-4-methylthiobutanoate + L-glutamate | CCO-CYTOSOL | 2.6.1.57 | (XC_0100) or (XC_1899) | -
RXN-14685: Aminotransferase | L-methionine + indole-3-pyruvate <=> L-tryptophan + 2-oxo-4-methylthiobutanoate | CCO-CYTOSOL | - | XC_3028 | -
TRYPSYN-RXN: L-Serine hydro-lyase (adding indoleglycerol-phosphate) | (1S,2R)-1-C-(indol-3-yl)glycerol 3-phosphate + L-serine <=> L-tryptophan + H2O + D-glyceraldehyde 3-phosphate | CCO-CYTOSOL | 4.2.1.20 | (XC_1577) or (XC_1575) | -
_1.2.1.9-RXN: 1.2.1.9-RXN | D-glyceraldehyde 3-phosphate + NADP+ + H2O <=> 2 H+ + 3-phospho-D-glycerate + NADPH | CCO-CYTOSOL | 1.2.1.9 | XC_0972 | -
GLY3KIN-RXN: ATP:(R)-glycerate 3-phosphotransferase | D-glycerate + ATP <=> H+ + 3-phospho-D-glycerate + ADP | CCO-CYTOSOL | 2.7.1.31 | XC_4315 | -
RXN-10814: L-Phenylalanine:2-oxoglutarate aminotransferase | L-phenylalanine + 2-oxoglutarate <=> 2-oxo-3-phenylpropanoate + L-glutamate | CCO-CYTOSOL | 2.6.1.1 | XC_0100 | -
RXN0-6726 | a [protein] C-terminal L-glutamate + L-glutamate + ATP => a [protein] with C-terminal alpha-L-glutamate-alpha-L-glutamate + ADP + phosphate + H+ | CCO-CYTOSOL | 6.3.2.- | XC_1048 | -
PHENYLPYRUVATE-TAUTOMERASE-RXN: Phenylpyruvate keto-enol-isomerase | 2-oxo-3-phenylpropanoate => enol-phenylpyruvate | CCO-CYTOSOL | 5.3.2.1 | - | -
RXN-10815: Phenylpyruvate:oxygen oxidoreductase (hydroxylating,decarboxylating) | 2-oxo-3-phenylpropanoate + oxygen => 2-hydroxyphenylacetate + CO2 | CCO-CYTOSOL | 1.13.11.27 | XC_0450 | -
RXN-14207 | pyruvate + dGTP <=> phosphoenolpyruvate + dGDP + H+ | CCO-CYTOSOL | 2.7.1.40 | XC_0978 | -
RXN-14192 | pyruvate + dATP <=> phosphoenolpyruvate + dADP + H+ | CCO-CYTOSOL | 2.7.1.40 | XC_0978 | -
RXN-14117 | pyruvate + GTP <=> phosphoenolpyruvate + GDP + H+ | CCO-CYTOSOL | 2.7.1.40 | XC_0978 | -
_4OH2OXOGLUTARALDOL-RXN: 4OH2OXOGLUTARALDOL-RXN | 4-hydroxy-2-oxoglutarate <=> glyoxylate + pyruvate | CCO-CYTOSOL | 4.1.3.16 | XC_1973 | -
SERINE--PYRUVATE-AMINOTRANSFERASE-RXN: L-Serine:pyruvate aminotransferase | pyruvate + L-serine <=> L-alanine + hydroxypyruvate | CCO-CYTOSOL | 2.6.1.51 | XC_0293 | -
RXN-14267 | N-acetylmuramoyl-L-alaninate + H2O <=> N-acetylmuramate + L-alanine | CCO-CYTOSOL | 3.5.1.28 | (XC_1816) or (XC_2472) or (XC_3259) or (XC_3877) | -
_7KAPSYN-RXN: 7KAPSYN-RXN | H+ + pimeloyl-CoA + L-alanine <=> CO2 + CoA + 8-amino-7-oxononanoate | CCO-CYTOSOL | 2.3.1.47 | XC_0399 | -
METHYLISOCITRATE-LYASE-RXN: (2S,3R)-3-Hydroxybutane-1,2,3-tricarboxylate pyruvate-lyase | (2R,3S)-2-methylisocitrate <=> succinate + pyruvate | CCO-CYTOSOL | 4.1.3.30 | XC_3215 | -
ALDEHYDE-DEHYDROGENASE-NADP+-RXN-METHYL-GLYOXAL/NADP/WATER//PYRUVATE/NADPH/PROTON.49. | methylglyoxal + NADP+ + H2O <=> pyruvate + NADPH + 2 H+ | CCO-CYTOSOL | 1.2.1.4 | (XC_2445) or (XC_3421) | -
ALDHDEHYDROG-RXN-METHYL-GLYOXAL/NAD/WATER//PYRUVATE/NADH/PROTON.47. | methylglyoxal + NAD+ + H2O <=> pyruvate + NADH + 2 H+ | CCO-CYTOSOL | 1.2.1.3 | (XC_2445) or (XC_3421) | -
RXN-9384: O-Succinyl-L-homoserine succinate-lyase (adding cysteine) | O-succinyl-L-homoserine + hydrogen sulfide <=> H+ + L-homocysteine + succinate | CCO-CYTOSOL | - | XC_1090 | -
MMUM-RXN: Homocysteine Methyltransferase | S-methyl-L-methionine + L-homocysteine <=> H+ + 2 L-methionine | CCO-CYTOSOL | 2.1.1.10 | XC_2894 | -
TRANS-RXN-249 | 4 H+ [CCO-IN] + ATP [CCO-IN] + H2O [CCO-IN] <=> 5 H+ [CCO-OUT] + ADP [CCO-IN] + phosphate [CCO-IN] | several | 3.6.3.14 | - | -
RXN0-1281 | a uridine in tRNA + NADPH + H+ => a 5,6-dihydrouridine in tRNA + NADP+ | CCO-CYTOSOL | 1.1.1.- | XC_4033 | -
_3.5.1.88-RXN: 3.5.1.88-RXN | a [protein] N-terminal-formyl-L-methionine + H2O <=> a [protein] N-terminal L-methionine + formate | CCO-CYTOSOL | 3.5.1.88 | (XC_3547) or (XC_3819) | -
_3.5.5.1-RXN-HCN/WATER//FORMATE/AMMONIUM.28.: 3.5.5.1-RXN-HCN/WATER//FORMATE/AMMONIUM.28. | hydrogen cyanide + 2 H2O <=> formate + ammonium | CCO-CYTOSOL | 3.5.5.1 | XC_1427 | -
RXN0-3281: FDH-H | formate + an oxidized unknown electron acceptor + H+ <=> CO2 + an reduced unknown electron acceptor | CCO-CYTOSOL | 1.1.99.33 | XC_1762 | -
NADH-DEHYDROGENASE-RXN: DPNH diaphorase | NADH + H+ + an oxidized unknown electron acceptor <=> NAD+ + an reduced unknown electron acceptor | CCO-CYTOSOL | 1.6.99.3 | (XC_1600) or (XC_3841) | -
DAADEHYDROG-RXN: D-amino-acid dehydrogenase | a D-amino acid + H2O + an oxidized unknown electron acceptor <=> a 2-oxo carboxylate + ammonium + an reduced unknown electron acceptor | CCO-CYTOSOL | 1.4.99.1 | (XC_1538) or (XC_3719) | -
NITRATREDUCT-RXN: nitrate reductase | nitrite + an oxidized unknown electron acceptor + H2O <=> nitrate + an reduced unknown electron acceptor | CCO-CYTOSOL | 1.7.99.4 | XC_2175 | -
RXN-11334: D-glucose:acceptor oxidoreductase | D-glucopyranose + an oxidized unknown electron acceptor <=> D-glucono-1,5-lactone + an reduced unknown electron acceptor | CCO-CYTOSOL | 1.1.99.35 | (XC_1075) or (XC_2659) | -
RXN-905: (3S)-3-Hydroxyacyl-CoA:NAD+ oxidoreductase | 2-carboxymethyl-3-hydroxyphenylpropanoyl-CoA + an oxidized unknown electron acceptor <=> benzoylsuccinyl-CoA + an reduced unknown electron acceptor | CCO-CYTOSOL | - | (XC_2205) or (XC_2358) or (XC_2975) | -
RXN-11680 | linoleate + oxygen + an reduced unknown electron acceptor => gamma-linolenate + an oxidized unknown electron acceptor + 2 H2O | CCO-CYTOSOL | 1.14.19.- | XC_0171 | -
RXN-8667: catalase-peroxidase | an reduced unknown electron acceptor + hydrogen peroxide <=> an oxidized unknown electron acceptor + 2 H2O | CCO-CYTOSOL | 1.11.1.21 | XC_3037 | -
RXN-6081 | (S)-2-acetolactate + an oxidized unknown electron acceptor + H+ => diacetyl + CO2 + an reduced unknown electron acceptor | CCO-CYTOSOL | - | - | -
RXN-12776 | oleate + an reduced unknown electron acceptor + oxygen => linoleate + an oxidized unknown electron acceptor + 2 H2O | CCO-CYTOSOL | 1.14.19.- | XC_0171 | -
OCTAPRENYL-METHYL-METHOXY-BENZOQ-OH-RXN: 2-octaprenyl-3-methyl-6-methoxy-1,4-benzoquinol hydroxylase | 6-methoxy-3-methyl-2-all-trans-octaprenyl-1,4-benzoquinol + oxygen + an reduced unknown electron acceptor => 3-demethylubiquinol-8 + H2O + an oxidized unknown electron acceptor | CCO-CYTOSOL | 1.14.-.- | XC_3432 | -
DHHB-METHYLTRANSFER-RXN: 3-Dimethylubiquinonol 3-methyltransferase | 3-demethylubiquinol-8 + S-adenosyl-L-methionine => H+ + ubiquinol-8 + S-adenosyl-L-homocysteine | CCO-CYTOSOL | 2.1.1.64 | (XC_1846) or (XC_0673) | -
GLUCOSE-1-DEHYDROGENASE-NADP+-RXN: beta-D-Glucose:NADP+ 1-oxoreductase | D-glucopyranose + NADP+ <=> D-glucono-1,5-lactone + NADPH + H+ | CCO-CYTOSOL | 1.1.1.119, 1.1.1.360 | (XC_1075) or (XC_2659) | -
GLUCOSE-1-DEHYDROGENASE-RXN: beta-D-Glucose:NAD+ 1-oxoreductase | D-glucopyranose + NAD(P)+ <=> D-glucono-1,5-lactone + NAD(P)H + H+ | CCO-CYTOSOL | 1.1.1.47 | (XC_1075) or (XC_2659) | -
RXN66-473 | an even numbered straight chain 2,3,4-saturated fatty acid + NAD(P)H + H+ + oxygen <=> a (2R)-2-hydroxy even numbered straight chain 2,3,4-saturated fatty acid + NAD(P)+ + H2O | CCO-CYTOSOL | 1.-.-.- | XC_2191 | -
RXN-12303: NAD(P)H dehydrogenase (plastoquinone) | a plastoquinone + NAD(P)H + H+ <=> a plastoquinol + NAD(P)+ | CCO-CYTOSOL | 1.6.5.2 | XC_3493 | -
RXN66-474: straight chain (R)-2-hydroxy fatty acyl-CoA ligase | a (2R)-2-hydroxy even numbered straight chain 2,3,4-saturated fatty acid + ATP + CoA => a (R)-2-hydroxy even numbered straight chain 2,3,4-saturated fatty acyl CoA + AMP + diphosphate | CCO-CYTOSOL | 6.2.1.- | XC_4096 | -
NITRATE-REDUCTASE-NADH-RXN: NADH:nitrate oxidoreductase | nitrite + H2O + NAD+ <=> H+ + nitrate + NADH | CCO-CYTOSOL | 1.7.1.1 | XC_2175 | -
RXN-10063: GTP 7,8-8,9-dihydrolase (cyclizing, formate-releasing, diphosphate-releasing) | GTP + H2O <=> 7,8-dihydroneopterin 2',3'-cyclic phosphate + formate + diphosphate + H+ | CCO-CYTOSOL | 3.5.4.39 | XC_2471 | -
ALDEHYDE-DEHYDROGENASE-NADP+-RXN-FORMALDEHYDE/NADP/WATER//FORMATE/NADPH/PROTON.46. | formaldehyde + NADP+ + H2O <=> formate + NADPH + 2 H+ | CCO-CYTOSOL | 1.2.1.4 | (XC_2445) or (XC_3421) | -
ALDHDEHYDROG-RXN-FORMALDEHYDE/NAD/WATER//FORMATE/NADH/PROTON.44. | formaldehyde + NAD+ + H2O <=> formate + NADH + 2 H+ | CCO-CYTOSOL | 1.2.1.3 | (XC_2445) or (XC_3421) | -
BISPHOSPHOGLYCERATE-MUTASE-RXN: 3-Phospho-D-glyceroyl phosphate 2,3-phosphomutase | 1,3-bisphospho-D-glycerate <=> H+ + 2,3-diphospho-D-glycerate | CCO-CYTOSOL | 5.4.2.4 | XC_1404 | -
BISPHOSPHOGLYCERATE-PHOSPHATASE-RXN: 3-Phospho-D-glycerate 1,2-phosphomutase | H2O + 2,3-diphospho-D-glycerate => phosphate + 3-phospho-D-glycerate | CCO-CYTOSOL | 3.1.3.13 | (XC_3287) or (XC_3488) | -
ALKYLHALIDASE-RXN: Bromochloromethane halidohydrolase | H2O + bromochloromethane <=> 2 H+ + bromide + chloride + formaldehyde | CCO-CYTOSOL | 3.8.1.1 | (XC_0226) or (XC_4090) or (XC_4102) | -
GST-RXN | 1-chloro-2,4-dinitrobenzene + glutathione <=> H+ + 2,4-dinitrophenyl-S-glutathione + chloride | CCO-CYTOSOL | 2.5.1.18 | (XC_1085) or (XC_1789) or (XC_1829) or (XC_2807) or (XC_2820) or (XC_3306) or (XC_3408) or (XC_3837) or (XC_4052) | -
CHLORIDE-PEROXIDASE-RXN: CPO | an organic molecule + chloride + hydrogen peroxide + H+ <=> an organochlorine compound + 2 H2O | CCO-CYTOSOL | 1.11.1.10 | XC_1946 | -
LINB1-RXN: 1,3,4,6-Tetrachloro-1,4-cyclohexadiene chlorohydrolase | 1,3,4,6-tetrachloro-1,4-cyclohexadiene + H2O <=> H+ + 2,4,5-trichloro-2,5-cyclohexadiene-1-diol + chloride | CCO-CYTOSOL | 3.8.1.5 | XC_0226 | -
LINB2-RXN: rxn03671 | 2,4,5-trichloro-2,5-cyclohexadiene-1-diol + H2O <=> H+ + 2,5-dichloro-2,5-cyclohexadiene-1,4-diol + chloride | CCO-CYTOSOL | 3.8.1.5 | XC_0226 | -
LINBBSPON-RXN: rxn03780 | 2,4,5-trichloro-2,5-cyclohexadiene-1-diol => 2 H+ + 2,5-dichlorophenol + chloride | CCO-CYTOSOL | - | - | -
RXN-14189: Hydorogen-peroxide:hydrogen-peroxide oxidoreductase | methanol + hydrogen peroxide <=> formaldehyde + 2 H2O | CCO-CYTOSOL | 1.11.1.6 | (XC_3037) or (XC_3139) or (XC_3993) or (XC_4037) | -
FPPSYN-RXN: Geranyl-diphosphate:isopentenyl-diphosphate geranyltrans-transferase | geranyl diphosphate + isopentenyl diphosphate <=> (2E,6E)-farnesyl diphosphate + diphosphate | CCO-CYTOSOL | 2.5.1.10 | XC_1516 | -
_2.8.3.17-RXN: 2.8.3.17-RXN | (E)-cinnamoyl-CoA + (R)-phenyllactate <=> trans-cinnamate + (R)-phenyllactyl-CoA | CCO-CYTOSOL | 2.8.3.17 | XC_4120 | -
CARBOXYMETHYLENEBUTENOLIDASE-RXN: 4-Carboxymethylenebut-2-en-4-olide lactonohydrolase | cis-dienelactone + H2O => H+ + 2-maleylacetate | CCO-CYTOSOL | 3.1.1.45 | XC_1552 | -
RXN0-6952 | an L-1-phosphatidylethanolamine + H2O => a 2-acyl-1-lyso-phosphatidylethanolamine + a fatty acid + H+ | CCO-CYTOSOL | 3.1.1.32 | (XC_1394) or (XC_4137) | -
RXN-9868: 4-carboxymethylenebut-2-en-4-olide lactonohydrolase | trans-dienelactone + H2O => H+ + 2-maleylacetate | CCO-CYTOSOL | 3.1.1.45 | XC_1552 | -
PEPTIDYLPROLYL-ISOMERASE-RXN: Peptidylproline cis-trans-isomerase | a [protein]-L-proline (omega = 180) <=> a [protein]-L-proline (omega = 0) | CCO-CYTOSOL | 5.2.1.8 | (XC_1492) or (XC_1536) or (XC_2093) or (XC_2699) or (XC_2734) or (XC_2929) or (XC_3261) or (XC_3308) or (XC_3438) or (XC_4144) | -
RXN3O-1803: Hexadecanoyl-[acyl-carrier-protein]:malonyl-[acyl-carrier-protein]  C-acyltransferase | a palmitoyl-[acp] + a malonyl-[acp] + H+ <=> a 3-oxo-stearoyl-[acp] + CO2 + a holo-[acyl-carrier protein] | CCO-CYTOSOL | 2.3.1.86 | (XC_3652) or (XC_4096) or (XC_0222) or (XC_3225) or (XC_3229) or (XC_3424) or (XC_4087) | -
RXN1K-87: rxn02885 | 2-hydroxyhepta-2,4-dienedioate <=> 2-oxohept-3-enedioate | CCO-CYTOSOL | 5.3.3.- | XC_4158 | -
_3.2.1.139-RXN: 3.2.1.139-RXN | H2O + an alpha-D-glucuronoside => D-glucopyranuronate + an alcohol | CCO-CYTOSOL | 3.2.1.139 | XC_4193 | -
RXN-14370 | p-nitrophenyl-alpha-D-glucuronide + H2O => D-glucopyranuronate + 4-nitrophenol + H+ | CCO-CYTOSOL | 3.2.1.139 | XC_4193 | -
_3.2.1.23-RXN: 3.2.1.23-RXN | a beta-D-galactoside + H2O => a non galactosylated galactose acceptor + beta-D-galactose | CCO-CYTOSOL | 3.2.1.23 | (XC_1214) or (XC_2985) or (XC_4208) | -
ALDOSE1EPIM-RXN: D-galactose 1-epimerase | beta-D-galactose <=> alpha-D-galactose | CCO-CYTOSOL | 5.1.3.3 | XC_3050 | -
RXN0-5363 | alpha-lactose <=> allolactose | CCO-CYTOSOL | 5.4.1.- | (XC_1214) or (XC_2985) or (XC_4208) | -
RXN-12398: xyloglucan XXLG oligosaccharide beta-galactosidase | XXLG xyloglucan oligosaccharide + H2O => XXXG xyloglucan oligosaccharide + beta-D-galactose | CCO-CYTOSOL | 3.2.1.23 | (XC_1214) or (XC_2985) or (XC_4208) | -
RXN-12399: xyloglucan XLXG oligosaccharide beta-galactosidase | XLXG xyloglucan oligosaccharide + H2O => XXXG xyloglucan oligosaccharide + beta-D-galactose | CCO-CYTOSOL | 3.2.1.23 | (XC_1214) or (XC_2985) or (XC_4208) | -
RXN-12400: xyloglucan XLLG oligosaccharide beta-galactosidase | XLLG xyloglucan oligosaccharide + 2 H2O => XXXG xyloglucan oligosaccharide + 2 beta-D-galactose | CCO-CYTOSOL | 3.2.1.23 | (XC_1214) or (XC_2985) or (XC_4208) | -
RXN-11839: Pus10 | a uridine55 in tRNA <=> a tRNA pseudouridine55 | CCO-CYTOSOL | 5.4.99.25 | (XC_0235) or (XC_0283) or (XC_1158) or (XC_1477) or (XC_1904) or (XC_2099) or (XC_3298) or (XC_4278) | -
RXN-10940: myo-Inositol-hexakisphosphate 6-phosphohydrolase | 1D-myo-inositol 1,2,3,4,5,6-hexakisphosphate + H2O => D-myo-inositol (1,2,3,4,5)-pentakisphosphate + phosphate | CCO-CYTOSOL | 3.1.3.62 | XC_1730 | -
RXN0-1001: myo-Inositol-hexakisphosphate 3-phosphohydrolase | 1D-myo-inositol 1,2,3,4,5,6-hexakisphosphate + H2O => D-myo-inositol (1,2,4,5,6)-pentakisphosphate + phosphate | CCO-CYTOSOL | 3.1.3.8 | XC_1730 | -
RXN-7241: RXN-10942 | 1D-myo-inositol 1,2,3,4,5,6-hexakisphosphate + H2O => D-myo-inositol (1,2,3,5,6) pentakisphosphate + phosphate | CCO-CYTOSOL | 3.1.3.26 | XC_1730 | -
RXN-14073: Glycerophosphodiester phosphodiesterase (Glycerophosphoglycerol) | glycerophosphoglycerol + H2O => glycerol + sn-glycerol 3-phosphate + H+ | CCO-CYTOSOL | 3.1.4.46 | (XC_4324) or (XC_3204) | -
RXN-13805 | hexadecanedioyl-CoA + sn-glycerol 3-phosphate <=> CoA + 1-C16:0-alpha,omega-dicaboxyl-2-lysophosphatidate | CCO-CYTOSOL | 2.3.1.15 | XC_4220 | -
RXN-14136: Glycerophosphodiester phosphodiesterase (Glycerophosphoserine) | glycerophosphoserine + H2O => sn-glycerol 3-phosphate + L-serine + H+ | CCO-CYTOSOL | 3.1.4.46 | (XC_3204) or (XC_4324) | -
_4.3.1.17-RXN: 4.3.1.17-RXN | L-serine => pyruvate + ammonium | CCO-CYTOSOL | 4.3.1.17 | XC_1255 | -
RXN-14160: sn-Glycero-3-phosphoethanolamine glycerophosphohydrolase | L-1-glycerophosphorylethanolamine + H2O => sn-glycerol 3-phosphate + ethanolamine + H+ | CCO-CYTOSOL | 3.1.4.46 | (XC_3204) or (XC_4324) | -
RXN-8891: coenzyme-A-dependent succinate-semialdehyde dehydrogenase | succinate semialdehyde + NADP+ + CoA <=> succinyl-CoA + NADPH + H+ | CCO-CYTOSOL | 1.2.1.76 | XC_1780 | -
UNDECAPRENYL-DIPHOSPHATASE-RXN: Undecaprenyl-diphosphate phosphohydrolase | di-trans,octa-cis-undecaprenyl diphosphate + H2O <=> H+ + di-trans,octa-cis-undecaprenyl phosphate + phosphate | CCO-CYTOSOL | 3.6.1.27 | XC_0193 | -
RXN-8975: MraY transferase | UDP-N-acetyl-alpha-D-muramoyl-L-alanyl-gamma-D-glutamyl-L-lysyl-D-alanyl-D-alanine + di-trans,octa-cis-undecaprenyl phosphate <=> undecaprenyl-diphospho-N-acetylmuramoyl-L-alanyl-gamma-D-glutamyl-L-lysyl- D-alanyl-D-alanine + UMP | CCO-CYTOSOL | 2.7.8.13 | XC_3512 | -
RXN-8976: MurG transferase | undecaprenyl-diphospho-N-acetylmuramoyl-L-alanyl-gamma-D-glutamyl-L-lysyl- D-alanyl-D-alanine + UDP-N-acetyl-alpha-D-glucosamine <=> H+ + undecaprenyldiphospho-N-acetyl-(N-acetylglucosaminyl)muramoyl-L-alanyl-gamma-D-glutamyl-L-lysyl-D-alanyl-D-alanine + UDP | CCO-CYTOSOL | 2.4.1.227 | XC_3510 | -
RXN-11347 | UDP-N-acetyl-alpha-D-muramoyl-L-alanyl-gamma-D-glutamyl-L-lysyl-D-alanine + di-trans,octa-cis-undecaprenyl phosphate <=> undecaprenyl-diphospho-N-acetylmuramoyl-L-alanyl-gamma-D-glutamyl-L-lysyl- D-alanine + UMP | CCO-CYTOSOL | 2.7.8.13 | XC_3512 | -
RXN-11346 | undecaprenyl-diphospho-N-acetylmuramoyl-L-alanyl-gamma-D-glutamyl-L-lysyl- D-alanine + UDP-N-acetyl-alpha-D-glucosamine <=> H+ + undecaprenyl-diphospho-(N-acetylglucosamine)-N-acetylmuramoyl-L-alanyl-gamma-D-glutamyl-L-lysyl-D-alanine + UDP | CCO-CYTOSOL | 2.4.1.227 | XC_3510 | -
RXN-14139: Uridine triphosphate pyrophosphohydrolase | UTP + H2O <=> UMP + diphosphate + H+ | CCO-CYTOSOL | 3.6.1.19 | XC_1228 | -
RXN-14025: Uridine 5'-monophosphate phosphohydrolase | UMP + H2O => uridine + phosphate | CCO-CYTOSOL | 3.1.3.5 | XC_2687 | -
RXN-5901: (S)-3-Hydroxybutanoyl-CoA:NADP+ oxidoreductase | (R)-3-hydroxybutanoyl-CoA + NADP+ <=> acetoacetyl-CoA + NADPH + H+ | CCO-CYTOSOL | 1.1.1.36 | XC_1821 | -
RXN66-485-CPD-650/NAD//ACETOACETYL-COA/NADH/PROTON.41. | (R)-3-hydroxybutanoyl-CoA + NAD+ <=> acetoacetyl-CoA + NADH + H+ | CCO-CYTOSOL | 1.1.1.- | (XC_2205) or (XC_2358) or (XC_2975) | -
ACYL-COA-HYDROLASE-RXN-ACETOACETYL-COA/WATER//2-OXOBUTANOATE/CO-A/PROTON.50. | acetoacetyl-CoA + H2O => 2-oxobutanoate + CoA + H+ | CCO-CYTOSOL | 3.1.2.20 | XC_3453 | -
CARBOXYLESTERASE-RXN: B-esterase | a carboxylic ester + H2O => an alcohol + a carboxylate + H+ | CCO-CYTOSOL | 3.1.1.1 | (XC_0152) or (XC_0646) or (XC_1001) or (XC_1830) | -
ACYLPHOSPHATASE-RXN: 1,3-diphosphoglycerate phosphatase | H2O + an acyl phosphate <=> phosphate + a carboxylate + H+ | CCO-CYTOSOL | 3.6.1.7 | XC_3368 | -